Nicotinate and nicotinamide metabolism in Lactobacillus johnsonii
Subsystem of Lactobacillus johnsonii strain UBA1155 (Tjmoutinho/Lactobacillus), a genome-scale metabolic model of Lactobacillus johnsonii. It holds 8 reactions and 7 genes.
The model file names no subsystems; reactions are grouped by the subsystem or pathway that their identifiers have in BiGG, VMH, KEGG or MetaCyc, so a group may be only a fragment of its pathway.

1. Nicotinamide amidohydrolase, EC 3.5.1.19, 3.5.1.4
   H2O + Nicotinamide => NH3 + Niacin  (cytosol)
   Genes: 33959_._345_._peg_._715

2. Nicotinate D-ribonucleotide:diphosphate phosphoribosyltransferase, EC 2.4.2.11
   PPi + Nicotinate ribonucleotide <=> PRPP + Niacin  (cytosol)
   Genes: 33959_._345_._peg_._556

3. Nicotinate-nucleotide:pyrophosphate phosphoribosyltransferase (carboxylating), EC 2.4.2.19
   H+ + PRPP + Quinolinate => CO2 + PPi + Nicotinate ribonucleotide  (cytosol)
   Genes: 33959_._345_._peg_._338

4. ATP:nicotinamide-nucleotide adenylyltransferase, EC 2.7.7.1, 2.7.7.18
   ATP + Nicotinate ribonucleotide <=> PPi + Deamido-NAD  (cytosol)
   Genes: 33959_._345_._peg_._773 or 33959_._345_._peg_._773

5. deamido-NAD+:ammonia ligase (AMP-forming), EC 6.3.1.5, 6.3.5.1
   ATP + NH3 + Deamido-NAD => NAD + PPi + AMP + 2 H+  (cytosol)
   Genes: 33959_._345_._peg_._557

6. ATP:N-ribosylnicotinamide 5'-phosphotransferase, EC 2.7.1.22
   ATP + N-Ribosylnicotinamide <=> ADP + H+ + Nicotinamide ribonucleotide  (cytosol)
   Genes: 33959_._345_._peg_._1346

7. ATP:nicotinamide-nucleotide adenylyltransferase, EC 2.7.7.1, 2.7.7.18
   ATP + Nicotinamide ribonucleotide <=> NAD + PPi  (cytosol)
   Genes: 33959_._345_._peg_._773

8. ATP:NAD+ 2'-phosphotransferase, EC 2.7.1.23
   ATP + NAD <=> NADP + ADP + H+  (cytosol)
   Genes: 33959_._345_._peg_._722